Organism: Rattus norvegicus
Category: Metabolic

Description:
A triglyceride (TG, triacylglycerol, TAG, or triacylglyceride) is an ester derived from glycerol and three fatty acids. Triglycerides are the main constituents of body fat in humans and other animals, as well as vegetable fat. They are also present in the blood to enable the bidirectional transference of adipose fat and blood glucose from the liver, and are a major component of human skin oils (Wikipedia). De novo biosynthesis of triglycerides is also known as the phosphatidic acid pathway, and it is mainly associated with the liver and adipose tissue. All membrane-localized enzymes are coloured dark green in the image. First, dihydroxyacetone phosphate (or glycerone phosphate) from glycolysis is used by the cytosolic enzyme glycerol-3-phosphate dehydrogenase [NAD(+)] to synthesize sn-glycerol 3-phosphate. Second, the mitochondrial outer membrane enzyme glycerol-3-phosphate acyltransferase esterifies an acyl-group to the sn-1 position of sn-glycerol 3-phosphate to form 1-acyl-sn-glycerol 3-phosphate (lysophosphatidic acid or LPA). The next three steps are localized to the endoplasmic reticulum membrane. The enzyme 1-acyl-sn-glycerol-3-phosphate acyltransferase converts LPA into phosphatidic acid (1,2-diacyl-sn-glycerol 3-phosphate) by esterifying an acyl-group to the sn-2 position of the glycerol backbone. Next, magnesium-dependent phosphatidate phosphatase catalyzes the conversion of phosphatidic acid into diacylglycerol. Last, the enzyme diacylglycerol O-acyltransferase synthesizes triacylglycerol from diacylglycerol and a fatty acyl-CoA.

Steps:
1. NADH + Dihydroxyacetone phosphate + Hydrogen Ion => NAD + Glycerol 3-phosphate; catalysed by Glycerol-3-phosphate dehydrogenase [NAD(+)], cytoplasmic (Gpd1l)
2. gamma-Linolenoyl-CoA + Glycerol 3-phosphate => Coenzyme A + LPA(18:3(6Z,9Z,12Z)/0:0); catalysed by Glycerol-3-phosphate acyltransferase 2, mitochondrial (Gpat2)
3. Transport: LPA(18:3(6Z,9Z,12Z)/0:0) [Mitochondrial Outer Membrane] => LPA(18:3(6Z,9Z,12Z)/0:0) [Endoplasmic Reticulum Membrane]
4. LPA(18:3(6Z,9Z,12Z)/0:0) + Eicosatetraenoyl-CoA => Coenzyme A + PA(18:3(6Z,9Z,12Z)/20:4(8Z,11Z,14Z,17Z)); catalysed by 1-acylglycerol-3-phosphate O-acyltransferase 1
5. Water + PA(18:3(6Z,9Z,12Z)/20:4(8Z,11Z,14Z,17Z)) => Phosphate + DG(18:3(6Z,9Z,12Z)/20:4(8Z,11Z,14Z,17Z)/0:0); catalysed by Lipin 2
6. Tetracosanoyl-CoA + DG(18:3(6Z,9Z,12Z)/20:4(8Z,11Z,14Z,17Z)/0:0) => TG(18:3(6Z,9Z,12Z)/20:4(8Z,11Z,14Z,17Z)/24:0) + Coenzyme A; catalysed by Diacylglycerol O-acyltransferase (Dgat1)

Linked pathways:
Glycolysis via Dihydroxyacetone phosphate

Proteins:
Glycerol-3-phosphate dehydrogenase [NAD(+)] (Gpd1l, D3ZAP9); Glycerol-3-phosphate acyltransferase 2, mitochondrial (Gpat2, D3ZI76); 1-acylglycerol-3-phosphate O-acyltransferase 1; Lipin 2; Diacylglycerol O-acyltransferase 1 (Dgat1, Q9ERM3)

Metabolites:
Coenzyme A; DG(18:3(6Z,9Z,12Z)/20:4(8Z,11Z,14Z,17Z)/0:0); Dihydroxyacetone phosphate; Eicosatetraenoyl-CoA; Glycerol 3-phosphate; Hydrogen Ion; LPA(18:3(6Z,9Z,12Z)/0:0); NAD; NADH; PA(18:3(6Z,9Z,12Z)/20:4(8Z,11Z,14Z,17Z)); Phosphate; TG(18:3(6Z,9Z,12Z)/20:4(8Z,11Z,14Z,17Z)/24:0); Tetracosanoyl-CoA; Water; gamma-Linolenoyl-CoA

Pathway: De Novo Triacylglycerol Biosynthesis TG(18:3(6Z,9Z,12Z)/20:4(8Z,11Z,14Z,17Z)/24:0) (SMP0091037, PW092057)